Path2Models BMID000000141248: Betalain biosynthesis
Organism: Methanoregula boonei (strain 6A8)
1 reaction and 1 gene.
The model assigns no subsystems; reactions are grouped by the KEGG pathway of their KEGG reaction, so a group may be only a fragment of its pathway. Arrows are two-way because the pipeline did not curate directions.

1. 3,4-Dihydroxy-L-phenylalanine carboxy-lyase (MNXR159_i), EC 4.1.1.25, 4.1.1.28
   H(+) + L-dopa zwitterion <-> CO(2) + dopamine  (intracellular)
   Genes: mfnA
   KEGG R02080